KBase model GCF_001263395.1: Benzoate degradation
Organism: Bifidobacterium actinocoloniiforme DSM 22766
3 reactions and 4 genes.
The model file names no subsystems; reactions are grouped by the subsystem or pathway that their identifiers have in BiGG, VMH, KEGG or MetaCyc, so a group may be only a fragment of its pathway.

1. (S)-3-Hydroxybutanoyl-CoA:NADP+ oxidoreductase (rxn01452_c0), EC 1.1.1.157
   NADP + (S)-3-Hydroxybutyryl-CoA <=> NADPH + H+ + Acetoacetyl-CoA  (cytosol)
   Genes: AB656_RS05460

2. 4-Carboxymuconolactone carboxy-lyase (rxn02483_c0), EC 4.1.1.44
   H+ + 4-Carboxymuconolactone => CO2 + 3-oxoadipate-enol-lactone  (cytosol)
   Genes: AB656_RS05090 and AB656_RS05335 and AB656_RS05600

3. 4-hydroxybenzoate,NADH:oxygen oxidoreductase (3-hydroxylating) (rxn00960_c0), EC 1.14.13.33
   H2O + NAD + Protocatechuate => NADH + O2 + H+ + 4-Hydroxybenzoate  (cytosol)

Genes: AB656_RS05460, AB656_RS05090, AB656_RS05335, AB656_RS05600